# Cardiolipin Biosynthesis CL(a-13:0/i-14:0/21:0/21:0) (SMP0498128)

Organism: Mus musculus
Category: Metabolite Pathway / Metabolic

## Summary
Cardiolipin (CL) is an important component of the inner mitochondrial membrane where it constitutes about 20% of the total lipid composition. It is essential for the optimal function of numerous enzymes that are involved in mitochondrial energy metabolism (Wikipedia). Cardiolipin biosynthesis occurs mainly in the mitochondria, but there also exists an alternative synthesis route for CDP-diacylglycerol that takes place in the endoplasmic reticulum. This second route may supplement this pathway. All membrane-localized enzymes are coloured dark green in the image. First, dihydroxyacetone phosphate (or glycerone phosphate) from glycolysis is used by the cytosolic enzyme glycerol-3-phosphate dehydrogenase [NAD(+)] to synthesize sn-glycerol 3-phosphate. Second, the mitochondrial outer membrane enzyme glycerol-3-phosphate acyltransferase esterifies an acyl-group to the sn-1 position of sn-glycerol 3-phosphate to form 1-acyl-sn-glycerol 3-phosphate (lysophosphatidic acid or LPA). Third, the enzyme 1-acyl-sn-glycerol-3-phosphate acyltransferase converts LPA into phosphatidic acid (PA or 1,2-diacyl-sn-glycerol 3-phosphate) by esterifying an acyl-group to the sn-2 position of the glycerol backbone. PA is then transferred to the inner mitochondrial membrane to continue cardiolipin synthesis. Fourth, magnesium-dependent phosphatidate cytidylyltransferase catalyzes the conversion of PA into CDP-diacylglycerol. Fifth, CDP-diacylglycerol--glycerol-3-phosphate 3-phosphatidyltransferase synthesizes phosphatidylglycerophosphate (PGP). Sixth, phosphatidylglycerophosphatase and protein-tyrosine phosphatase dephosphorylates PGP to form phosphatidylglycerol (PG). Last, cardiolipin synthase catalyzes the synthesis of cardiolipin by transferring a phosphatidyl group from a second CDP-diacylglycerol to PG. It requires a divalent metal cation cofactor.

## Reactions among these elements
1. Dihydroxyacetone phosphate + NADH => Glycerol 3-phosphate + NAD; catalysed by Glycerol-3-phosphate dehydrogenase [NAD(+)], cytoplasmic (Gpd1)
2. Anteisotridecanoyl-CoA + Glycerol 3-phosphate => Coenzyme A + LysoPA(a-13:0/0:0); catalysed by Glycerol-3-phosphate acyltransferase
3. LysoPA(a-13:0/0:0) + Isotetradecanoyl-CoA => PA(a-13:0/i-14:0) + Coenzyme A; catalysed by 1-Acyl-sn-glycerol-3-phosphate acyltransferase epsilon
4. Cytidine triphosphate + PA(a-13:0/i-14:0) => Pyrophosphate + CDP-DG(a-13:0/i-14:0); catalysed by Phosphatidate cytidylyltransferase 2
5. CDP-DG(a-13:0/i-14:0) + Glycerol 3-phosphate => PGP(a-13:0/i-14:0) + Cytidine monophosphate; catalysed by CDP-diacylglycerol--glycerol-3-phosphate 3-phosphatidyltransferase, mitochondrial

## Proteins
Glycerol-3-phosphate dehydrogenase [NAD(+)], cytoplasmic (Gpd1, P13707); Glycerol-3-phosphate dehydrogenase [NAD(+)], cytoplasmic (Gpd1, Q5DTS5); 1-Acyl-sn-glycerol-3-phosphate acyltransferase epsilon (Agpat5, Q9D1E8); 1-acyl-sn-glycerol-3-phosphate acyltransferase epsilon (Agpat5, Q8CGN6); Phosphatidate cytidylyltransferase 2 (Cds2, Q99L43); Phosphatidate cytidylyltransferase 2 (Cds2, Q6NSU1); CDP-diacylglycerol--glycerol-3-phosphate 3-phosphatidyltransferase, mitochondrial (Pgs1, Q8BHF7); CDP-diacylglycerol--glycerol-3-phosphate 3-phosphatidyltransferase, mitochondrial (Pgs1, Q8R4R7); Phosphatidylglycerophosphatase and protein-tyrosine phosphatase 1 (Ptpmt1, Q66GT5); Phosphatidylglycerophosphatase and protein-tyrosine phosphatase 1 (Ptpmt1, Q9D622); Glycerol-3-phosphate acyltransferase; Cardiolipin synthase

## Genes in the diagram
Gpam, Crls1

## Metabolites
Anteisotridecanoyl-CoA; CDP-DG(a-13:0/i-14:0); Coenzyme A; Cytidine monophosphate; Cytidine triphosphate; Dihydroxyacetone phosphate; Glycerol 3-phosphate; Hydrogen Ion; Isotetradecanoyl-CoA; LysoPA(a-13:0/0:0); NAD; NADH; PA(a-13:0/i-14:0); PG(16:0/16:0); PGP(a-13:0/i-14:0); Phosphate; Pyrophosphate; Water

## References
PMID 3027100, PMID 3755721, PMID 3015943, PMID 1721057, PMID 16682971, PMID 16141072